Urea cycle in Staphylococcus aureus M1037
Subsystem of AGORA2 Staphylococcus aureus M1037, a genome-scale metabolic model of Staphylococcus aureus M1037, version 2.01. It holds 6 reactions and 7 genes.

1. N-acetylglutamate synthase (ACGS), EC 2.3.1.1
   Acetyl-CoA + L-glutamate → N-acetyl-L-glutamate(2-) + CoA + H+  (cytosol)
   Genes: 1158712.3.132_19_1.peg or 1158712.3.132_19_1.peg

2. Acetylornithine deacetylase, reversible (ACODAr), EC 3.5.1.14, 3.5.1.16
   N(2)-acetyl-L-ornithine + H2O ⇌ Acetate + Ornithine  (cytosol)
   Genes: 1158712.3.134.peg or 1158712.3.826_8.peg

3. ornithine carbamoyltransferase (OCBT), EC 2.1.3.3
   Carbamoyl phosphate + Ornithine ⇌ L-citrulline + H+ + phosphate  (cytosol)
   Genes: 1158712.3.1035_21.peg or 1158712.3.2538_21.peg

4. N-acetyl-g-glutamyl-phosphate reductase (AGPR), EC 1.2.1.38
   2-acetamido-5-oxopentanoate + NADP+ + phosphate ⇌ N-acetyl-L-gamma-glutamyl phosphate(3-) + H+ + NADPH  (cytosol)
   Genes: 1158712.3.131.peg

5. Arginase (ARGN), EC 3.5.3.1
   L-arginine + H2O → Ornithine + Urea  (cytosol)
   Genes: U5A_RS14535

6. Spermidine Synthase (SPMS), EC 2.5.1.16
   S-Adenosylmethioninamine + Putrescine → 5-Methylthioadenosine + H+ + Spermidine  (cytosol)

Genes: 1158712.3.132_19_1.peg, 1158712.3.134.peg, 1158712.3.826_8.peg, 1158712.3.131.peg, U5A_RS14535, 1158712.3.1035_21.peg, 1158712.3.2538_21.peg